One subsystem of Lactobacillus pontis UMB0683 21837 8 53 1 (ModelSEED/AGORA2_models), a genome-scale metabolic model of Limosilactobacillus pontis: 4 reactions and 3 genes.
The model file names no subsystems; reactions are grouped by the subsystem or pathway that their identifiers have in BiGG, VMH, KEGG or MetaCyc, so a group may be only a fragment of its pathway.

1. glutamine synthetase (uaaAgld), EC 6.3.1.2
   ATP + Ammonium + Undecaprenyl-diphospho-N-acetylmuramoyl-(N-acetylglucosamine)-L-alanyl-D-glutamyl-L-lysyl-D-alanyl-D-alanine => ADP + H+ + phosphate + Undecaprenyl-diphospho-N-acetylmuramoyl-(N-acetylglucosamine)-L-alanyl-D-glutaminyl-L-lysyl-D-alanyl-D-alanine  (cytoplasm)
   Genes: CK797_RS01210

2. phospho-N-acetylmuramoyl-pentapeptide-transferase (gamma-glutamate), EC 2.7.8.13
   UDP-N-acetylmuramoyl-L-alanyl-gamma-D-glutamyl-L-lysyl-D-alanyl-D-alanine + Undecaprenyl phosphate => Undecaprenyl-diphospho-N-acetylmuramoyl-L-alanyl-gamma-D-glutamyl-L-lysyl-D-alanyl-D-alanine + UMP  (cytoplasm)
   Genes: CK797_RS08195

3. UDP-N-acetylglucosamine-N-acetylmuramyl-(pentapeptide)pyrophosphoryl-undecaprenol N-acetylglucosamine transferase, EC 2.4.1.227
   Undecaprenyl-diphospho-N-acetylmuramoyl-L-alanyl-gamma-D-glutamyl-L-lysyl-D-alanyl-D-alanine + UDP-N-acetyl-alpha-D-glucosamine(2-) => H+ + Undecaprenyl-diphospho-N-acetylmuramoyl-(N-acetylglucosamine)-L-alanyl-gamma-D-glutamyl-L-lysyl-D-alanyl-D-alanine + UDP  (cytoplasm)
   Genes: CK797_RS08185

4. glutamine synthetase (uaaGgla), EC 6.3.1.2
   ATP + Ammonium + Undecaprenyl-diphospho-N-acetylmuramoyl-(N-acetylglucosamine)-L-alanyl-gamma-D-glutamyl-L-lysyl-D-alanyl-D-alanine => ADP + H+ + phosphate + Undecaprenyl-diphospho-N-acetylmuramoyl-(N-acetylglucosamine)-L-alanyl-D-isoglutaminyl-L-lysyl-D-alanyl-D-alanine  (cytoplasm)
   Genes: CK797_RS01210

Genes: CK797_RS01210, CK797_RS08195, CK797_RS08185

Subsystem: Peptidoglycan Metabolism